One subsystem of AGORA2 Escherichia coli 99 0670, a genome-scale metabolic model of Escherichia coli 99 0670, version 2.01: 15 reactions and 21 genes.

reaction | equation | compartment | EC | gene rule | PMID
2-dehydro-3-deoxy-6-phosphogalactonate aldolase | 2-Dehydro-3-deoxy-D-galactonate 6-phosphate ⇌ Glyceraldehyde 3-phosphate + Pyruvate | cytosol | 4.1.2.21 | BC77_RS05710 | -
Tagatose-bisphosphate aldolase | D-Tagatose 1,6-biphosphate ⇌ Dihydroxyacetone phosphate + Glyceraldehyde 3-phosphate | cytosol | 4.1.2.40 | BC77_RS05325 | -
galactose-6-phosphate isomerase | 6-Phospho-D-galactose ⇌ D-Tagatose 6-phosphate | cytosol | 5.3.1.26 | WP_000151715.1 or BC77_RS22365 | -
Galactitol-1-phosphate dehydrogenase | Galactitol 1-phosphate + NAD+ ⇌ H+ + NADH + D-Tagatose 6-phosphate | cytosol | 1.1.1.251 | (WP_000844219.1 or BC77_RS10610) or (WP_000844219.1 or BC77_RS10610) | -
galactitol-1-phosphate:NAD+ oxidoreductase | Galactitol 1-phosphate + NAD+ ⇌ L-Tagatose 6-phosphate + NADH | cytosol | - | BC77_RS10610 or WP_000844219.1 | -
3-Ketolactose galactohydrolase | 3-Ketolactose + H2O ⇌ 3-Keto-beta-D-galactose + beta D-glucose | cytosol | - | WP_000177948.1 or BC77_RS20820 | -
b-galactosidase | H2O + Lactose → D-Galactose + D-glucose | cytosol | 3.2.1.23 | (WP_000177948.1 or BC77_RS20820) or (BC77_RS20820 or WP_000177948.1) | -
D-Galactose:NAD+ 1-oxidoreductase | D-Galactose + H+ + NADH ⇌ galactitol + NAD+ | cytosol | - | WP_001186359.1 | -
D-Galactose:NADP+ 1-Oxidoreductase | D-Galactose + H+ + NADPH ⇌ galactitol + NADP+ | cytosol | 1.1.1.21 | WP_001186359.1 | -
Galactokinase | ATP + D-Galactose → ADP + D-galactopyranose 1-phosphate + H+ | cytosol | 2.7.1.6 | WP_000053415.1 or BC77_RS18840 | -
Galactose-1-Phosphate Uridylyltransferase | D-galactopyranose 1-phosphate + H+ + UTP ⇌ Diphosphate + UDP-D-galactose(2-) | cytosol | 2.7.7.10, 2.7.7.64 | WP_000191541.1 or BC77_RS18835 | -
UDPglucose 4-Epimerase | UDPglucose ⇌ UDP-D-galactose(2-) | cytosol | 5.1.3.2 | WP_001265443.1 or BC77_RS18830 or BC77_RS10830 | -
UDPglucose-Hexose-1-Phosphate Uridylyltransferase | D-galactopyranose 1-phosphate + UDPglucose ⇌ D-Glucose 1-phosphate + UDP-D-galactose(2-) | cytosol | 2.7.7.12 | - | -
UTP-Glucose-1-Phosphate Uridylyltransferase | D-Glucose 1-phosphate + H+ + UTP ⇌ Diphosphate + UDPglucose | cytosol | 2.7.7.9 | WP_000183060.1 or BC77_RS14975 or BC77_RS10835 or WP_000718995.1 | -
1,4-Lactone hydroxyacylhydrolase | 1,4-Lactone + H2O ⇌ 4-Hydroxyacid + H+ | cytosol | - | WP_000635546.1 | -

Genes: BC77_RS05710, WP_001186359.1, WP_000151715.1, BC77_RS22365, WP_000053415.1, BC77_RS18840, WP_000191541.1, BC77_RS18835, WP_000183060.1, BC77_RS14975, BC77_RS10835, WP_000718995.1, WP_000844219.1, BC77_RS10610, WP_000177948.1, BC77_RS20820, WP_000635546.1, BC77_RS05325, WP_001265443.1, BC77_RS18830, BC77_RS10830

Subsystem: Galactose metabolism